One subsystem of AGORA2 Lachnoclostridium nov ERR1022273, a genome-scale metabolic model of Lachnoclostridium nov ERR1022273, version 2.01: 4 reactions and 3 genes.
Reactions are grouped by the subsystem they have in other AGORA2 strains.

1. Adenine Phosphoribosyltransferase, EC 2.4.2.7, 2.4.2.8
   Adenine + 5-Phospho-alpha-D-ribose 1-diphosphate -> AMP + Diphosphate  (cytoplasm)
   Genes: ERR1022273.contigs.RAST.CDS.723

2. Guanine Phosphoribosyltransferase, EC 2.4.2.22, 2.4.2.7, 2.4.2.8
   Guanine + 5-Phospho-alpha-D-ribose 1-diphosphate -> GMP + Diphosphate  (cytoplasm)
   Genes: ERR1022273.contigs.RAST.CDS.1004

3. Hypoxanthine Phosphoribosyltransferase (Hypoxanthine), EC 2.4.2.8
   Hypoxanthine + 5-Phospho-alpha-D-ribose 1-diphosphate -> IMP + Diphosphate  (cytoplasm)
   Genes: ERR1022273.contigs.RAST.CDS.1004

4. uracil phosphoribosyltransferase, EC 2.4.2.9
   5-Phospho-alpha-D-ribose 1-diphosphate + uracil -> Diphosphate + UMP  (cytoplasm)
   Genes: ERR1022273.contigs.RAST.CDS.1441 and unknown gene

Genes: ERR1022273.contigs.RAST.CDS.723, ERR1022273.contigs.RAST.CDS.1004, ERR1022273.contigs.RAST.CDS.1441

Subsystem: Nucleotide salvage pathway